lactate fermentation to acetate, CO2 and hydrogen (Desulfovibrionales) in an organism or community that the file does not name
Subsystem of GCA_000024945.1 (dienerlab/2026_strain_course), a genome-scale metabolic model of an organism or community that the file does not name. It holds 7 reactions and 8 genes.

- 2 Cytochrome c3+ + L-Lactate => 2 H+ + Pyruvate + 2 Cytochrome c2+ in the cytosol. (S)-Lactate:ferricytochrome-c 2-oxidoreductase (EC 1.1.2.3), encoded by CP001820_1_1653.
- H+ + CO2 + Acetyl-CoA + 2 Reducedferredoxin <=> Pyruvate + CoA + 2 Oxidizedferredoxin in the cytosol. pyruvate ferredoxin oxidoreductase (EC 1.2.7.1), no gene assigned.
- D-Lactate + 2 Ferricytochrome c-553 <=> Pyruvate + 2 Ferrocytochrome c-553 in the cytosol. (R)-Lactate:ferricytochrome-c-553 2-oxidoreductase (EC 1.1.2.5), encoded by CP001820_1_1770.
- Phosphate + Acetyl-CoA <=> CoA + Acetylphosphate in the cytosol. acetyl-CoA:phosphate acetyltransferase (EC 2.3.1.8), encoded by CP001820_1_1718.
- ATP + Acetate <=> ADP + Acetylphosphate in the cytosol. ATP:acetate phosphotransferase (EC 2.7.2.1), encoded by CP001820_1_1232.
- ATP + Propionate <=> ADP + Propionyl phosphate in the cytosol. ATP:propanoate phosphotransferase (EC 2.7.2.15, 2.7.2.1), encoded by CP001820_1_1232.
- H2 + 2 Ferricytochrome c3 => 2 H+ + 2 Ferrocytochrome c3 in the cytosol. Hydrogen:ferricytochrome-c3 oxidoreductase (EC 1.12.2.1), encoded by (CP001820_1_1188 or CP001820_1_1357 or CP001820_1_1836) and CP001820_1_1189.